128944.3 (emmamglass/ProbioticsAndWomensHealth): Riboflavin metabolism
Organism: Aerococcus urinaehominis
4 reactions and 9 genes.
The model file names no subsystems; reactions are grouped by the subsystem or pathway that their identifiers have in BiGG, VMH, KEGG or MetaCyc, so a group may be only a fragment of its pathway.
The model names genes by KEGG entries, such as erm:EYR00_04730. These are probably homologs, not this organism's own genes.

reaction | equation | compartment | EC | gene rule | PMID
5-amino-6-(5-phosphoribitylamino)uracil phosphatase | 5-Amino-6--5-phosphoribitylaminouracil + H2O → 4--1-D-Ribitylamino-5-aminouracil + Phosphate | cytosol | 3.1.3.-, 3.1.3.104 | erm:EYR00_04730 or bco:Bcell_4192 or vig:BKP57_17365 or abae:CL176_10370 or tap:GZ22_16175 or anm:GFC28_401 | -
Fmn Hydrolase | H2O + FMN → Riboflavin + Phosphate + H+ | cytosol | 3.1.3.-, 3.1.3.102, 3.1.3.2 | erm:EYR00_04730 or hyj:FHG12_01380 or abae:CL176_10370 | -
ATP:riboflavin 5'-phosphotransferase | ATP + Riboflavin ⇌ ADP + FMN | cytosol | 2.7.1.26 | sbr:SY1_23010 or auh:AWM75_01880 | -
ATP:FMN adenylyltransferase | ATP + FMN → PPi + FAD | cytosol | 2.7.7.2 | sbr:SY1_23010 or auh:AWM75_01880 | -